Pathway: Phenylalanine, tyrosine and tryptophan biosynthesis - Treponema pallidum subsp. pertenue SamoaD
KEGG pathway tpm00400
Organism: Treponema pallidum subsp. pertenue SamoaD (Prokaryotes > Bacteria > Spirochaetota > Treponema)
The steps and any description are KEGG's general ones. This genome's genes are matched to them by orthology.
Class: Metabolism > Amino acid metabolism

## Reactions
Phenylpyruvate <=> L-Phenylalanine. L-Phenylalanine + 2-Oxoglutarate <=> Phenylpyruvate + L-Glutamate (R00694, EC 2.6.1.1). Catalysed by aspartate aminotransferase: TPESAMD_0223.
3-(4-Hydroxyphenyl)pyruvate <=> L-Tyrosine. L-Tyrosine + 2-Oxoglutarate <=> 3-(4-Hydroxyphenyl)pyruvate + L-Glutamate (R00734, EC 2.6.1.1). Catalysed by aspartate aminotransferase: TPESAMD_0223.
